iJO1366b (jarlemag/Metabolic-network-analysis): Exchange and demand reactions
Organism: Escherichia coli str. K-12 substr. MG1655
337 reactions.

Boundary reactions, cytoplasm, leaves the system: p-Cresol; 5'-deoxyribose; Aminoacetaldehyde; S-Adenosyl-4-methylthio-2-oxobutanoate; (2R,4S)-2-methyl-2,3,3,4-tetrahydroxytetrahydrofuran; Oxamate.
Boundary reactions, extracellular, leaves the system: (R)-Propane-1,2-diol; (S)-Propane-1,2-diol; 1,4-alpha-D-glucan; 1,5-Diaminopentane; 2',3'-Cyclic AMP; 2',3'-Cyclic CMP; 2',3'-Cyclic GMP; 2',3'-Cyclic UMP; 2,3-diaminopropionate; meso-2,6-Diaminoheptanedioate; 2-Dehydro-3-deoxy-D-gluconate; 3,4-Dihydroxyphenylacetaldehyde; 3'-AMP; 3'-cmp; 3'-GMP; 3-hydroxycinnamic acid; 3-Hydroxypropanoate; 3-(3-hydroxy-phenyl)propionate; 3'-UMP; 4-Aminobutanoate; 4-Hydroxyphenylacetaldehyde; 5-Dehydro-D-gluconate; 5-Methylthio-D-ribose; L-alanine-D-glutamate; L-alanine-D-glutamate-meso-2,6-diaminoheptanedioate; L-alanine-D-glutamate-meso-2,6-diaminoheptanedioate-D-alanine; L-alanine-L-glutamate; Acetate; Acetoacetate; Acetaldehyde; N-Acetyl-D-galactosamine; N-Acetyl-D-galactosamine 1-phosphate; N-Acetyl-D-glucosamine; N-Acetyl-D-glucosamine 1-phosphate; N-Acetyl-D-mannosamine; N-Acetylmuramate; N-Acetylneuraminate; 4-Amino-4-deoxy-L-arabinose modified core oligosaccharide lipid A; O-Acetyl-L-serine; Adenine; Adenosine; Adenosylcobalamin; silver; Agmatine; 2-Oxoglutarate; beta-Alanine; D-Alanine; L-Alanine; D-Alanyl-D-alanine; D-Allose; Allantoin; AMP; N-Acetyl-D-glucosamine(anhydrous)N-Acetylmuramic acid; L-Arabinose; Arbutin; aerobactin minus Fe3; Aerobactin; L-Arginine; L-Ascorbate; L-Asparagine; arsenite; L-Aspartate; Biotin; Butyrate (n-C4:0); butanesulfonate; Cobinamide; Cadmium; Cys-Gly; Choline; N,N'-diacetylchitobiose; Citrate; Chloramphenicol; CMP; core oligosaccharide lipid A; core oligosaccharide lipid A diphosphate; coprogen; coprogen unloaded (no Fe(III)); L-Carnitine; D-Carnitine; Cytosine; Cu+; Hydrogen cyanide; Cyanate; D-Cysteine; L-Cysteine; Cytidine; Deoxyadenosine; dAMP; Decanoate (n-C10:0); dCMP; Deoxycytidine; Dodecanoate (n-C12:0); dGMP; Deoxyguanosine; Dihydroxyacetone; dIMP; Deoxyinosine; Dimethyl sulfide; Dimethyl sulfoxide; Dopamine; doxorubicin; dTMP; dUMP; Deoxyuridine; (enterobacterial common antigen)x4 core oligosaccharide lipid A; phosphoethanolamine KDO(2)-lipid (A); Enterochelin; Ethanolamine; ethanesulfonate; Ethanol; D-Fructose 6-phosphate; Formaldehyde; Fe(III)dicitrate; ferric 2,3-dihydroxybenzoylserine; Fe(III)hydroxamate; Fe(III)hydoxamate, unloaded; Ferrichrome; Ferrichrome minus Fe(III); Fe-enterobactin; ferroxamine; ferroxamine minus Fe(3); Formate; D-Fructose; fructoselysine; D-Fructuronate; L-Fucose; Fumarate; fusidic acid; D-Glucose 1-phosphate; sn-Glycero-3-phosphocholine; sn-Glycero-3-phosphoethanolamine; Glycerophosphoglycerol; sn-Glycero-3-phospho-1-inositol; Glycerophosphoserine; D-Glucose 6-phosphate; D-Galactose; beta D-Galactose; alpha-D-Galactose 1-phosphate; D-Galactarate; D-Galactonate; L-Galactonate; Galactitol; D-Galacturonate; D-Glucosamine; D-Glucosamine 6-phosphate; gamma-butyrobetaine; GDP; D-Gluconate; D-Glucarate; D-Glucuronate.
Boundary reactions, extracellular, leaves the system: D-Glucuronate 1-phosphate; L-Glutamine; L-Glutamate; Glycine; D-Glyceraldehyde; Glycine betaine; Glycerol; (R)-Glycerate; Glycerol 2-phosphate; Glycerol 3-phosphate; Glycolate; GMP; Guanosine; Oxidized glutathione; Reduced glutathione; GTP; Guanine; H2; Hydrogen peroxide; Hydrogen sulfide; hepta-acylated core oligosaccharide lipid A (E. coli); hepta-acylated KDO(2)-lipid (A); Hexadecanoate (n-C16:0); Hexadecenoate (n-C16:1); Hg2+; L-Histidine; L-Homoserine; Hexanoate (n-C6:0); Hypoxanthine; L-Idonate; L-Isoleucine; IMP; Indole; myo-Inositol; Inosine; Isethionic acid; KDO(2)-lipid IV(A); D-Lactate; L-Lactate; Lactose; L-Leucine; KDO(2)-lipid (A); cold adapted KDO(2)-lipid (A); Lipoate; L-Lysine; L-Lyxose; D-Malate; L-Malate; Maltose; Maltohexaose; Maltopentaose; Maltotriose; Maltotetraose; D-Mannose; D-Mannose 6-phosphate; 2(alpha-D-Mannosyl)-D-glycerate; Melibiose; Methanol; D-Methionine; L-Methionine; L-methionine-R-sulfoxide; L-Methionine Sulfoxide; minocycline; myo-Inositol hexakisphosphate; S-Methyl-L-methionine; D-Mannitol; methanesulfonate; Nitrous oxide; Nicotinate; NMN; Nitric oxide; Nitrite; Nitrate; novobiocin; (O16 antigen)x4 core oligosaccharide lipid A; Superoxide anion; octadecanoate (n-C18:0); octadecenoate (n-C18:1); octanoate (n-C8:0); Ornithine; Orotate; Phenylacetaldehyde; Phenethylamine; L-Phenylalanine; Protoheme; (R)-Pantothenate; Propionate (n-C3:0); Propanal; Phenylpropanoate; Phosphonate; L-Proline; L-Prolinylglycine; psicoselysine; O-Phospho-L-serine; Putrescine; Pyridoxamine; Pyridoxal; Pyridoxine; Pyruvate; Quinate; alpha-D-Ribose 5-phosphate; rifampin; D-Ribose; L-Rhamnose; D-Sorbitol; D-Serine; L-Serine; Shikimate; sulfur dioxide; Sulfite; Spermidine; Succinate; Sucrose; sulfoacetate; D-tartrate; L-tartrate; Taurine; Thiocyanate; Thiamin; L-Threonine; L-Threonine O-3-phosphate; Thymine; Thymidine; trimethylamine; Trimethylamine N-oxide; Trehalose; L-Tryptophan; Thiosulfate; tetradecanoate (n-C14:0); tetradecenoate (n-C14:1); tetracycline; Tyramine; L-Tyrosine; Phosphotyrosine; UDP-N-acetyl-D-glucosamine; UDP-N-acetyl-D-galactosamine; UDPglucose; UDPgalactose; UDP-D-glucuronate; UMP; Uracil; Urea; Uridine; L-Valine; Xanthine; Xanthosine 5'-phosphate; Xanthosine; D-Xylose; L-Xylulose.
Boundary reactions, extracellular, both ways: Calcium; Cob(I)alamin; Chloride; CO2; Co2+; Cu2+; Fe2+; Fe3+; D-Glucose; H+; H2O; potassium; magnesium; Mn2+; Molybdate; Sodium; Ammonium; nickel; O2; Phosphate; Selenate; selenite; Sulfate; tungstate; Zinc.
Boundary reactions, cytoplasm, both ways: Experimental reaction 1 token; Experimental reaction 12 token; Experimental reaction 18 token; Experimental reaction 19 token; Experimental reaction 22 token; Experimental reaction 23 token; Experimental reaction 24 token.